One subsystem of 272831.7 (emmamglass/PATHGENN), a genome-scale metabolic model of Neisseria meningitidis FAM18: 16 reactions and 15 genes.
The model file names no subsystems; reactions are grouped by the subsystem or pathway that their identifiers have in BiGG, VMH, KEGG or MetaCyc, so a group may be only a fragment of its pathway.
The model names genes by KEGG entries, such as rha:RHA1_ro06665. These are probably homologs, not this organism's own genes.

1. Aminodeoxychorismate Synthase, EC 2.6.1.85
   L-Glutamine + Chorismate ⇌ ADC + L-Glutamate  (cytosol)
   Genes: rha:RHA1_ro06665 or roa:Pd630_LPD03332 or nmc:NMC1944 or ncz:NCTC10294_01743

2. 7,8-dihydrofolate synthetase, EC 6.3.2.12, 6.3.2.17
   Dihydropteroate + ATP + L-Glutamate → Dihydrofolate + ADP + Phosphate + H+  (cytosol)
   Genes: nmc:NMC0644 or koa:H3L93_08340

3. Aminodeoxychorismate Lyase, EC 4.1.3.38
   ADC → Pyruvate + H+ + ABEE  (cytosol)
   Genes: nmc:NMC1944 or ncz:NCTC10294_01743

4. (2-amino-4-hydroxy-7,8-dihydropteridin-6-yl)methyl-diphosphate:4-aminobenzoate 2-amino-4-hydroxydihydropteridine-6-methenyltransferase, EC 2.5.1.15
   ABEE + 2-Amino-4-hydroxy-6-hydroxymethyl-7-8-dihydropteridinediphosphate → PPi + Dihydropteroate  (cytosol)
   Genes: nma:NMA1950

5. 2-Amino-4-hydroxy-6-hydroxymethyl-7,8-dihydropteridine:4-, EC 2.5.1.15
   6-hydroxymethyl dihydropterin + ABEE ⇌ H2O + Dihydropteroate  (cytosol)
   Genes: nma:NMA1950

6. 7-carboxy-7-carbaguanine:ammonia ligase (ADP-forming), EC 6.3.4.20
   2-amino-4-oxo-4,7-dihydro-3H-pyrrolo[2,3-d]pyrimidine-5-carboxylate + ATP + NH3 → 7-Cyano-7-deazaguanine + H2O + ADP + Phosphate + H+  (cytosol)
   Genes: nmp:NMBB_0564

7. Gtp 8,9-Hydrolase, EC 3.5.4.16
   H2O + GTP → Formamidopyrimidine nucleoside triphosphate + H+  (cytosol)
   Genes: fpd:CTM68_01020 or nmx:NMA510612_1135

8. Formamidopyrimidine Nucleoside Triphosphate Amidohydrolase, EC 3.5.4.16
   H2O + Formamidopyrimidine nucleoside triphosphate ⇌ 2,5-Diaminopyrimidine nucleoside triphosphate + Formate + H+  (cytosol)
   Genes: fpd:CTM68_01020 or nmx:NMA510612_1135

9. 2,5-Diaminopyrimidine Nucleoside Triphosphate Mutase, EC 3.5.4.16
   2,5-Diaminopyrimidine nucleoside triphosphate ⇌ 2,5-Diamino-6-(5'-triphosphoryl-3',4'-trihydroxy-2'-oxopentyl)- amino-4-oxopyrimidine  (cytosol)
   Genes: fpd:CTM68_01020 or nmx:NMA510612_1135

10. 2-Amino-4-Hydroxy-6-(Erythro-1,2,3-Trihydroxypropyl) Dihydropteridine Triphosphate Hydrolase, EC 3.5.4.16
   2,5-Diamino-6-(5'-triphosphoryl-3',4'-trihydroxy-2'-oxopentyl)- amino-4-oxopyrimidine → H2O + 7,8-Dihydroneopterin 3'-triphosphate  (cytosol)
   Genes: fpd:CTM68_01020 or nmx:NMA510612_1135

11. Dihydroneopterin triphosphate pyrophosphatase, EC 3.6.1.-, 3.6.1.67
   7,8-Dihydroneopterin 3'-triphosphate + H2O → Dihydroneopterin phosphate + PPi + H+  (cytosol)
   Genes: nmh:NMBH4476_1548

12. 2-Amino-4-Hydroxy-6-(Erythro-1,2,3-Trihydroxypropyl) Dihydropteridine Triphosphate Phosphohydrolase (Alkaline Optimum), EC 3.1.3.1
   3 H2O + 7,8-Dihydroneopterin 3'-triphosphate → Dihydroneopterin + 3 Phosphate + 2 H+  (cytosol)
   Genes: llm:llmg_1854

13. Dihydroneopterin Aldolase, EC 4.1.2.25
   Dihydroneopterin ⇌ Glycolaldehyde + 6-hydroxymethyl dihydropterin  (cytosol)
   Genes: nme:NMB1063

14. 2-amino-4-hydroxy-6-hydroxymethyldihydropteridine diphosphokinase, EC 2.7.6.3
   ATP + 6-hydroxymethyl dihydropterin ⇌ AMP + 2 H+ + 2-Amino-4-hydroxy-6-hydroxymethyl-7-8-dihydropteridinediphosphate  (cytosol)
   Genes: nme:NMB0745

15. 2-Amino-4-Hydroxy-6-(Erythro-1,2,3-Trihydroxypropyl) Dihydropteridine Triphosphate Lyase, EC 4.2.3.12
   7,8-Dihydroneopterin 3'-triphosphate ⇌ Triphosphate + 6-Pyruvoyltetrahydropterin  (cytosol)
   Genes: nmc:NMC0466

16. 7,8-Dihydroneopterin 3'-Triphosphate Acetaldehyde-Lyase (6-Carboxy-5,6,7,8-Tetrahydropterin And Triphosphate-Forming), EC 4.1.2.50
   H2O + 7,8-Dihydroneopterin 3'-triphosphate ⇌ 2-amino-4-oxo-3,4,5,6,7,8-hexahydropteridine-6-carboxylate + H+ + Acetaldehyde + Triphosphate  (cytosol)
   Genes: nmc:NMC0466

Genes: nmc:NMC0644, koa:H3L93_08340, rha:RHA1_ro06665, roa:Pd630_LPD03332, nmc:NMC1944, ncz:NCTC10294_01743, nmh:NMBH4476_1548, nma:NMA1950, llm:llmg_1854, nme:NMB0745, nmc:NMC0466, nmp:NMBB_0564, fpd:CTM68_01020, nmx:NMA510612_1135, nme:NMB1063

Subsystem: Folate biosynthesis